Inositol phosphate metabolism in Lachnospiraceae bacterium 3 1 57FAA CT1
Subsystem of AGORA2 Lachnospiraceae bacterium 3 1 57FAA CT1, a genome-scale metabolic model of Lachnospiraceae bacterium 3 1 57FAA CT1, version 2.01. It holds 9 reactions and 9 genes.
Reactions are grouped by the subsystem they have in other AGORA2 strains.

1. Myo-Inositol 1-Phosphatase (MI1PP), EC 3.1.3.25
   Water + 1D-myo-inositol 1-phosphate(2-) → myo-inositol + hydrogenphosphate  (cytoplasm)
   Genes: HMPREF0994_RS10175

2. inositol 2 dehydrogenase (INS2D), EC 1.1.1.18
   myo-inositol + Nicotinamide adenine dinucleotide → 2-Inosose + proton + Nicotinamide adenine dinucleotide - reduced  (cytoplasm)
   Genes: HMPREF0994_RS27380 or HMPREF0994_RS29905 or HMPREF0994_RS22520 or HMPREF0994_RS12065

3. 2-Inosose dehydratase (2INSD), EC 4.2.1.44
   2-Inosose → D-2,3-Diketo 4-deoxy-epi-inositol + Water  (cytoplasm)
   Genes: HMPREF0994_RS02860

4. D-2,3-Diketo 4-deoxy-epi-inositol dehydratase (DKDID), EC 3.7.1
   D-2,3-Diketo 4-deoxy-epi-inositol + Water → 2-deoxy-5-keto-D-gluconic acid + proton  (cytoplasm)
   Genes: HMPREF0994_RS02880

5. 5-deoxy-glucuronate isomerase (EC 5.3.1.-) (5DGCLURI), EC 5.3.1.30
   5-Deoxy glucuronic acid ⇌ 2-deoxy-5-keto-D-gluconic acid  (cytoplasm)
   Genes: HMPREF0994_RS02875

6. 2-Deoxy-5-Keto-D-gluconate kinase (D5KGK), EC 2.7.1.92
   ATP + 2-deoxy-5-keto-D-gluconic acid → ADP + 6-phosphonato-5-dehydro-2-deoxy-D-gluconate(3-) + proton  (cytoplasm)
   Genes: HMPREF0994_RS02875 and HMPREF0994_RS02885

7. D-2,3-Dikety 4-deoxy-epi-inisitol dehydratase (DKDID2), EC 3.7.1.22
   D-2,3-Diketo 4-deoxy-epi-inositol + Water → 5-Deoxy glucuronic acid + proton  (cytoplasm)
   Genes: HMPREF0994_RS02880

8. Myo-Inositol 3-Phosphatase (MI3PP), EC 3.1.3.25
   Water + 1D-myo-inositol 3-phosphate(2-) → myo-inositol + hydrogenphosphate  (cytoplasm)
   Genes: HMPREF0994_RS10175

9. Myo-Inositol 4-Phosphatase (MI4PP), EC 3.1.3.25
   Water + 1D-myo-inositol 4-phosphate(2-) → myo-inositol + hydrogenphosphate  (cytoplasm)
   Genes: HMPREF0994_RS10175

Genes: HMPREF0994_RS02860, HMPREF0994_RS02875, HMPREF0994_RS02885, HMPREF0994_RS02880, HMPREF0994_RS27380, HMPREF0994_RS29905, HMPREF0994_RS22520, HMPREF0994_RS12065, HMPREF0994_RS10175